Reactions with no subsystem in Streptococcus agalactiae BSU450
Subsystem of AGORA2 Streptococcus agalactiae BSU450, a genome-scale metabolic model of Streptococcus agalactiae BSU450, version 2.01. It holds 13 reactions and 18 genes.

1. ATP synthase (four protons for one ATP), EC 3.6.3.14
   ADP [cytosol] + 4 proton [extracellular space] + hydrogenphosphate [cytosol] => ATP [cytosol] + Water [cytosol] + 3 proton [cytosol]
   Genes: SAG0094_RS113525 and (SAG0094_RS113505 or WP_000068054.1) and unknown gene and SAG0094_RS113520 and unknown genes and SAG0094_RS113510 and unknown gene and SAG0094_RS113515
   MetaNetX MNXR81785

2. cytochrome oxidase bd (ubiquinol-8: 2 protons), EC 1.10.3.14
   2 proton [cytosol] + 0.5 O2 [cytosol] + Ubiquinol-8 [cytosol] => Water [cytosol] + 2 proton [extracellular space] + Ubiquinone-8 [cytosol]
   Genes: 1154825.3.1901.peg or 1154825.3.1902.peg
   MetaNetX MNXR55178

3. flavin reductase (NAD), EC 1.5.1.36, 1.5.1.41
   proton + Nicotinamide adenine dinucleotide - reduced + Riboflavin => Nicotinamide adenine dinucleotide + Reduced riboflavin  (cytosol)
   Genes: SAG0094_RS116180
   MetaNetX MNXR82867

4. ferredoxin oxidoreductase, EC 1.18.1.2
   Reduced ferredoxin + Nicotinamide adenine dinucleotide phosphate <=> Oxidized ferredoxin + proton + Nicotinamide adenine dinucleotide phosphate - reduced  (cytosol)
   Genes: WP_001044158.1
   MetaNetX MNXR2293

5. hydrogenase (ubiquinone-8: 2 protons), EC 1.12.99.6
   Hydrogen [cytosol] + 2 proton [cytosol] + Ubiquinone-8 [cytosol] => 2 proton [extracellular space] + Ubiquinol-8 [cytosol]
   Genes: unknown genes and (WP_000151500.1 or SAG0094_RS111105) and unknown genes
   MetaNetX MNXR69266

6. NADH dehydrogenase (ubiquinone-8 ), EC 1.6.5.3
   proton + Nicotinamide adenine dinucleotide - reduced + Ubiquinone-8 => Nicotinamide adenine dinucleotide + Ubiquinol-8  (cytosol)
   Genes: SAG0094_RS111110 or WP_000659009.1 or SAG0094_RS117820 or QOR44_RS02615 [WP_000367664.1]
   MetaNetX MNXR83430

7. NADH dehydrogenase (ubiquinone-8 & 3.5 protons), EC 1.6.5.3
   4.5 proton [cytosol] + Nicotinamide adenine dinucleotide - reduced [cytosol] + Ubiquinone-8 [cytosol] => 3.5 proton [extracellular space] + Nicotinamide adenine dinucleotide [cytosol] + Ubiquinol-8 [cytosol]
   Genes: WP_000137253.1 or nox [WP_000036813.1]
   MetaNetX MNXR83431

8. NADH dehydrogenase (demethylmenaquinone-8 & 2.8 protons), EC 1.6.5.3
   2-Demethylmenaquinone 8 [cytosol] + 3.8 proton [cytosol] + Nicotinamide adenine dinucleotide - reduced [cytosol] => 2-Demethylmenaquinol 8 [cytosol] + 2.8 proton [extracellular space] + Nicotinamide adenine dinucleotide [cytosol]
   Genes: nox [WP_000036813.1] or WP_000137253.1
   MetaNetX MNXR69517

9. NADH dehydrogenase (demethylmenaquinone-8 & 0 protons), EC 1.6.5.3
   2-Demethylmenaquinone 8 + proton + Nicotinamide adenine dinucleotide - reduced => 2-Demethylmenaquinol 8 + Nicotinamide adenine dinucleotide  (cytosol)
   Genes: QOR44_RS02615 [WP_000367664.1] or SAG0094_RS117820 or WP_000659009.1 or SAG0094_RS111110
   MetaNetX MNXR26765

10. cytochrome oxidase bd (menaquinol-8: 2 protons), EC 1.10.3.12
   2 proton [cytosol] + Menaquinol 8 [cytosol] + 0.5 O2 [cytosol] => Water [cytosol] + 2 proton [extracellular space] + Menaquinone 8 [cytosol]
   Genes: 1154825.3.1901.peg or 1154825.3.1902.peg
   MetaNetX MNXR68616

11. NADH dehydrogenase (menaquinone-8 & 0 protons), EC 1.6.5.3
   proton + Menaquinone 8 + Nicotinamide adenine dinucleotide - reduced => Menaquinol 8 + Nicotinamide adenine dinucleotide  (cytosol)
   Genes: WP_000659009.1 or SAG0094_RS111110 or QOR44_RS02615 [WP_000367664.1] or SAG0094_RS117820
   MetaNetX MNXR83428

12. NADH dehydrogenase (menaquinone-8 & 2 protons), EC 1.6.5.3
   3 proton [cytosol] + Menaquinone 8 [cytosol] + Nicotinamide adenine dinucleotide - reduced [cytosol] => 2 proton [extracellular space] + Menaquinol 8 [cytosol] + Nicotinamide adenine dinucleotide [cytosol]
   Genes: nox [WP_000036813.1] or WP_000137253.1
   MetaNetX MNXR69516

13. bio1
   0.0079397 10-Formyltetrahydrofolate + 0.0079397 2-Demethylmenaquinone 8 + 0.0079397 5-Methyltetrahydrofolate + 0.0079397 acyl carrier protein + 0.0018061 Peptidoglycan polymer (n subunits) + 0.0079397 Adenosylcobalamin + 0.0018061 Anteisoheptadecanoyllipoteichoic acid (n=24), linked, unsubstituted + 0.0018061 Anteisoheptadecanoyllipoteichoic acid (n=24), linked, N-acetyl-D-glucosamine + 0.0018061 Anteisoheptadecanoyllipoteichoic acid (n=24), linked, D-alanine substituted + 0.0018061 Anteisoheptadecanoyllipoteichoic acid (n=24), linked, glucose substituted + 0.26756 L-alanine + 0.0079397 S-Adenosyl-L-methionine + 0.1934 L-arginine + 0.14833 L-asparagine + 0.14833 L-aspartate + 41.2914 ATP + 0.0079397 calcium(2+) + 0.0079397 Chloride + 0.0085871 cardiolipin (tetraoctadecanoyl, n-C18:0) + 0.0085871 cardiolipin (14-methyl-hexadecanoyl, anteiso-C17) + 0.0085871 cardiolipin (15-methyl-hexadecanoyl, iso-C17) + 0.0079397 Coenzyme A + 0.0079397 Co2+ + 0.026124 CTP + 0.0079397 Cu2+ + 0.056954 L-cysteine + 0.017417 dATP + 0.0094609 dCTP + 0.0094609 dGTP + DNA replication + 0.017417 dTTP + 0.0079397 Flavin adenine dinucleotide oxidized + 0.0079397 Fe2+ + 0.0079397 Fe3+ + 0.261 L-glutamine + 0.261 L-glutamate + 0.40933 Glycine + 0.0018061 glycerol teichoic acid (n=45), linked, unsubstituted + 0.0018061 glycerol teichoic acid (n=45), linked, D-ala substituted + 0.0018061 glycerol teichoic acid (n=45), linked, glucose substituted + 0.0079397 Reduced glutathione + 0.042403 GTP + 41.257 proton + 0.081948 L-histidine + 0.0018061 Isoheptadecanoyllipoteichoic acid (n=24), linked, unsubstituted + 0.0018061 Isoheptadecanoyllipoteichoic acid (n=24), linked, N-acetyl-D-glucosamine + 0.0018061 Isoheptadecanoyllipoteichoic acid (n=24), linked, D-alanine substituted + 0.0018061 Isoheptadecanoyllipoteichoic acid (n=24), linked, glucose substituted + 0.27043 L-isoleucine + 0.0079397 potassium + 0.34746 L-leucine + 0.3237 L-lysine + 0.1135 L-methionine + 0.0079397 magnesium + 0.0079397 Mn2+ + 0.0079397 Menaquinone 8 + 0.0079397 Nicotinamide adenine dinucleotide + 0.0079397 Nicotinamide adenine dinucleotide phosphate + 0.0085871 phosphatidylethanolamine (dioctadecanoyl, n-C18:0) + 0.0085871 Phosphatidylethanolamine (14-methyl-hexadecanoyl, anteiso-C17) + 0.0085871 Phosphatidylethanolamine (15-methyl-hexadecanoyl, iso-C17) + 0.0085871 Phosphatidylglycerol (dioctadecanoyl, n-C18:0) + 0.0085871 Phosphatidylglycerol (14-methyl-hexadecanoyl, anteiso-C17) + 0.0085871 Phosphatidylglycerol (15-methyl-hexadecanoyl, iso-C17) + 0.17619 L-phenylalanine + 0.0079397 Protoheme + 0.16103 L-proline + Protein biosynthesis + 0.0079397 Putrescine + 0.0079397 Pyridoxal 5-phosphate + 0.0079397 Ubiquinone-8 + 0.0079397 Riboflavin + RNA transcription + 0.21675 L-serine + 0.0079397 Siroheme + 0.0079397 sulfate + 0.0079397 Spermidine + 0.0018061 Stearoyllipoteichoic acid (n=24), linked, unsubstituted + 0.0018061 Stearoyllipoteichoic acid (n=24), linked, N-acetyl-D-glucosamine + 0.0018061 Stearoyllipoteichoic acid (n=24), linked, D-alanine substituted + 0.0018061 Stearoyllipoteichoic acid (n=24), linked, glucose substituted + 0.0018061 minor teichoic acid (acetylgalactosamine glucose phosphate, n=30) + 0.0079397 5,6,7,8-Tetrahydrofolate + 0.0079397 Thiamine diphosphate + 0.18684 L-threonine + 0.054496 L-tryptophan + 0.11104 L-tyrosine + 0.0018061 Undecaprenyl diphosphate + 0.028225 UTP + 0.30772 L-valine + 0.0079397 Zinc => 0.0072242 Peptidoglycan polymer (n-1 subunits) + 41.257 ADP + 0.0079397 apoprotein + Produced biomass + 0.0079397 Cobinamide + 0.0079397 5,6-Dimethylbenzimidazole + 45.354 Water + 41.2491 hydrogenphosphate + 0.1849 Diphosphate  (cytosol)